KBase model GCF_001020985.1: Inorganic Ion Transport and Metabolism
Organism: Corynebacterium mustelae
6 reactions and 10 genes.
The model file names no subsystems; reactions are grouped by the subsystem or pathway that their identifiers have in BiGG, VMH, KEGG or MetaCyc, so a group may be only a fragment of its pathway.

1. Cadmium-translocating P-type ATPase, EC 3.6.3.3, 3.6.3.46, 3.A.3.-.-
   H2O [cytosol] + ATP [cytosol] + Cd2+ [cytosol] => ADP [cytosol] + Phosphate [cytosol] + H+ [cytosol] + Cd2+ [extracellular space]
   Genes: CMUST_RS15045 and CMUST_RS14720

2. iron (II) transport via ABC system
   H2O [cytosol] + ATP [cytosol] + Fe2+ [extracellular space] => ADP [cytosol] + Phosphate [cytosol] + H+ [cytosol] + Fe2+ [cytosol]
   Genes: CMUST_RS03390

3. zinc transport via ABC system, EC 3.A.1.15.-, 7.2.2.s
   H2O [cytosol] + ATP [cytosol] + Zn2+ [extracellular space] => ADP [cytosol] + Phosphate [cytosol] + Zn2+ [cytosol] + H+ [cytosol]
   Genes: CMUST_RS12945 and CMUST_RS12955 and CMUST_RS13770 and CMUST_RS12950 and CMUST_RS05230 and CMUST_RS05220

4. sulfate-transporting ATPase, EC 3.6.3.25
   H2O [cytosol] + ATP [cytosol] + Sulfate [extracellular space] => ADP [cytosol] + Phosphate [cytosol] + Sulfate [cytosol] + H+ [cytosol]
   Genes: CMUST_RS13635

5. ATP phosphohydrolase (ferric-ion-transporting), EC 3.6.3.30, 7.2.2.e
   H2O [cytosol] + ATP [cytosol] + fe3 [extracellular space] => ADP [cytosol] + Phosphate [cytosol] + H+ [cytosol] + fe3 [cytosol]

6. Mercury (Hg+2) ABC transporter
   H2O [cytosol] + ATP [cytosol] + Hg2+ [cytosol] => ADP [cytosol] + Phosphate [cytosol] + H+ [cytosol] + Hg2+ [extracellular space]
   Genes: CMUST_RS15045 and CMUST_RS14720